One subsystem of 1282.4634 (emmamglass/PATHGENN), a genome-scale metabolic model of Staphylococcus epidermidis: 3 reactions and 8 genes.
The model file names no subsystems; reactions are grouped by the subsystem or pathway that their identifiers have in BiGG, VMH, KEGG or MetaCyc, so a group may be only a fragment of its pathway.
The model names genes by KEGG entries, such as ser:SERP1962. These are probably homologs, not this organism's own genes.

reaction | equation | compartment | EC | gene rule | PMID
3,4-Dihydroxyphenylglycolaldehyde Reductase | 3,4-Dihydroxymandelaldehyde + NADH + H+ <=> 3,4-Dihydroxyphenylethyleneglycol + NAD | cytosol | 1.1.1.1 | ser:SERP1962 or efq:DR75_2149 or sep:SE0375 or ser:SERP0389 or reh:H16_B1699 or std:SPPN_10495 or ser:SERP2469 | -
3-Fumarylpyruvate Fumarylhydrolase | 3-Fumarylpyruvate + H2O => Fumarate + Pyruvate + H+ | cytosol | 3.7.1.-, 3.7.1.20, 3.7.1.5 | ptb:DER53_14340 | -
4-Hydroxyphenylpyruvate:oxygen oxidoreductase (decarboxylating) | 2 p-hydroxyphenylpyruvate + O2 => 2 4-Hydroxyphenylacetate + 2 CO2 | cytosol | 1.2.3.13 | - | -

Subsystem: Tyrosine metabolism